One subsystem of Path2Models BMID000000141410, a genome-scale metabolic model of Streptococcus mitis (strain B6): 5 reactions and 4 genes.
The model assigns no subsystems; reactions are grouped by the KEGG pathway of their KEGG reaction, so a group may be only a fragment of its pathway. Arrows are two-way because the pipeline did not curate directions.

- 3-carboxy-cis,cis-muconate(3-) ⇌ 2-(carboxylatomethyl)-5-oxo-2,5-dihydrofuran-2-ide-3-carboxylate in the intracellular. 3-carboxy-2,5-dihydro-5-oxofuran-2-acetate lyase (decyclizing) (EC 5.5.1.5), encoded by MetaCyc_GC91_2284_MONOMER.
- (3E)-2-oxohex-3-enedioate ⇌ (3E)-2-oxohex-3-enedioate in the intracellular. R03966 (EC 5.3.2.-, 5.3.2.6), encoded by smi_1130 or MetaCyc_GC91_2283_MONOMER.
- 2-Hydroxymuconate semialdehyde + H2O + NAD(+) ⇌ H(+) + NADH(2-) + (3E)-2-oxohex-3-enedioate in the intracellular. 2-Hydroxymuconate semialdehyde:NAD+ 6-oxidoreductase (EC 1.2.1.-, 1.2.1.32, 1.2.1.85), no gene assigned.
- H(+) + (3E)-2-oxohex-3-enedioate ⇌ CO(2) + 2-Hydroxy-2,4-pentadienoate in the intracellular. 4-Oxalocrotonate carboxy-lyase (EC 4.1.1.77), no gene assigned.
- H(+) + NADH(2-) + acetyl-CoA(4-) ⇌ CoA + acetaldehyde + NAD(+) in the intracellular. acetaldehyde:NAD+ oxidoreductase (CoA-acetylating) (EC 1.2.1.10), encoded by smi_0231.

Subsystem: Benzoate degradation